# Cardiolipin Biosynthesis CL(a-13:0/i-18:0/i-14:0/a-15:0) (SMP0047335, PW048241)

Organism: Homo sapiens
Category: Disease

## Description
Cardiolipin (CL) is an important component of the inner mitochondrial membrane where it constitutes about 20% of the total lipid composition. It is essential for the optimal function of numerous enzymes that are involved in mitochondrial energy metabolism. (Wikipedia) Cardiolipin biosynthesis occurs mainly in the mitochondria, but there also exists an alternative synthesis route for CDP-diacylglycerol that takes place in the endoplasmic reticulum. This second route may supplement this pathway. All membrane-localized enzymes are coloured dark green in the image. First, dihydroxyacetone phosphate (or glycerone phosphate) from glycolysis is used by the cytosolic enzyme glycerol-3-phosphate dehydrogenase [NAD(+)] to synthesize sn-glycerol 3-phosphate. Second, the mitochondrial outer membrane enzyme glycerol-3-phosphate acyltransferase esterifies an acyl-group to the sn-1 position of sn-glycerol 3-phosphate to form 1-acyl-sn-glycerol 3-phosphate (lysophosphatidic acid or LPA). Third, the enzyme 1-acyl-sn-glycerol-3-phosphate acyltransferase converts LPA into phosphatidic acid (PA or 1,2-diacyl-sn-glycerol 3-phosphate) by esterifying an acyl-group to the sn-2 position of the glycerol backbone. PA is then transferred to the inner mitochondrial membrane to continue cardiolipin synthesis. Fourth, magnesium-dependent phosphatidate cytidylyltransferase catalyzes the conversion of PA into CDP-diacylglycerol. Fifth, CDP-diacylglycerol--glycerol-3-phosphate 3-phosphatidyltransferase synthesizes phosphatidylglycerophosphate (PGP). Sixth, phosphatidylglycerophosphatase and protein-tyrosine phosphatase dephosphorylates PGP to form phosphatidylglycerol (PG). Last, cardiolipin synthase catalyzes the synthesis of cardiolipin by transferring a phosphatidyl group from a second CDP-diacylglycerol to PG. It requires a divalent metal cation cofactor. Newly synthesized cardiolipins undergo remodeling, a process carried out by the enzyme tafazzin. A mutated tafazzin gene disrupts this post-synthetic remodeling and causes Barth syndrome (BTHS), an X-linked human disease (PMID: 16973164). BTHS patients seem to lack acyl specificity and consequently, many potential cardiolipin species can exist (PMID: 16226238).

## Proteins
Phosphatidate cytidylyltransferase 2 (CDS2, O95674); Cardiolipin synthase (CRLS1, Q9UJA2); CDP-diacylglycerol--glycerol-3-phosphate 3-phosphatidyltransferase, mitochondrial (PGS1, Q32NB8); Glycerol-3-phosphate acyltransferase 1, mitochondrial (GPAM, Q9HCL2); Glycerol-3-phosphate dehydrogenase [NAD(+)], cytoplasmic (GPD1, P21695); Phosphatidylglycerophosphatase and protein-tyrosine phosphatase 1 (PTPMT1, Q8WUK0); 1-acyl-sn-glycerol-3-phosphate acyltransferase epsilon (AGPAT5, Q9NUQ2)

## Metabolites
Anteisotridecanoyl-CoA; CDP-DG(a-13:0/i-18:0); CDP-DG(i-14:0/a-15:0); CL(a-13:0/i-18:0/i-14:0/a-15:0); Coenzyme A; Cytidine monophosphate; Cytidine triphosphate; Dihydroxyacetone phosphate; Glycerol 3-phosphate; Hydrogen Ion; Isooctadecanoyl-CoA; LPA(a-13:0/0:0); NAD; NADH; PA(a-13:0/i-18:0); PG(a-13:0/i-18:0); PGP(a-13:0/i-18:0); Phosphate; Pyrophosphate; Water

## Reactions and transport
1. NADH + Dihydroxyacetone phosphate + Hydrogen Ion => NAD + Glycerol 3-phosphate; catalyst: Glycerol-3-phosphate dehydrogenase [NAD(+)], cytoplasmic (GPD1)
2. Anteisotridecanoyl-CoA + Glycerol 3-phosphate => Coenzyme A + LPA(a-13:0/0:0); catalyst: Glycerol-3-phosphate acyltransferase 1, mitochondrial (GPAM)
3. Isooctadecanoyl-CoA + LPA(a-13:0/0:0) => Coenzyme A + PA(a-13:0/i-18:0); catalyst: 1-acyl-sn-glycerol-3-phosphate acyltransferase epsilon (AGPAT5)
4. Cytidine triphosphate + PA(a-13:0/i-18:0) => CDP-DG(a-13:0/i-18:0) + Pyrophosphate; catalyst: Phosphatidate cytidylyltransferase 2 (CDS2); EC 2.7.7.41
5. CDP-DG(a-13:0/i-18:0) + Glycerol 3-phosphate => Cytidine monophosphate + PGP(a-13:0/i-18:0); catalyst: CDP-diacylglycerol--glycerol-3-phosphate 3-phosphatidyltransferase, mitochondrial (PGS1); EC 2.7.8.5
6. Water + PGP(a-13:0/i-18:0) => PG(a-13:0/i-18:0) + Phosphate; catalyst: Phosphatidylglycerophosphatase and protein-tyrosine phosphatase 1 (PTPMT1)
7. PG(a-13:0/i-18:0) + CDP-DG(i-14:0/a-15:0) => Cytidine monophosphate + CL(a-13:0/i-18:0/i-14:0/a-15:0); catalyst: Cardiolipin synthase (CRLS1)

## Linked pathways
Glycolysis via Dihydroxyacetone phosphate

## References
PMID 16678169, PMID 21173190, PMID 22409430, PMID 18238778, PMID 16460752, PMID 24549054, PMID 7772607, PMID 14702039, PMID 17974005